Cardiolipin Biosynthesis CL(18:1(9Z)/18:2(9Z,11Z)/16:1(9Z)/18:2(9Z,12Z)) (PW297806)

Organism: Mus musculus
Category: Metabolic
Propagated by homology from PW216433

Reactions among these elements:
1. Dihydroxyacetone phosphate + NADH => Glycerol 3-phosphate + NAD; catalysed by Glycerol-3-phosphate dehydrogenase [NAD(+)], cytoplasmic (Gpd1)
2. Oleoyl-CoA + Glycerol 3-phosphate => Coenzyme A + LysoPA(18:1(9Z)/0:0); catalysed by Glycerol-3-phosphate acyltransferase (Gpam), glycerol-3-phosphate acyltransferase

Proteins:
Glycerol-3-phosphate dehydrogenase [NAD(+)], cytoplasmic (Gpd1, P13707); Glycerol-3-phosphate dehydrogenase [NAD(+)], cytoplasmic (Gpd1, Q5DTS5); 1-Acyl-sn-glycerol-3-phosphate acyltransferase epsilon (Agpat5, Q9D1E8); 1-acyl-sn-glycerol-3-phosphate acyltransferase epsilon (Agpat5, Q8CGN6); Phosphatidate cytidylyltransferase 2 (Cds2, Q99L43); Phosphatidate cytidylyltransferase 2 (Cds2, Q6NSU1); CDP-diacylglycerol--glycerol-3-phosphate 3-phosphatidyltransferase, mitochondrial (Pgs1, Q8BHF7); CDP-diacylglycerol--glycerol-3-phosphate 3-phosphatidyltransferase, mitochondrial (Pgs1, Q8R4R7); Phosphatidylglycerophosphatase and protein-tyrosine phosphatase 1 (Ptpmt1, Q66GT5); Phosphatidylglycerophosphatase and protein-tyrosine phosphatase 1 (Ptpmt1, Q9D622); Glycerol-3-phosphate acyltransferase; Cardiolipin synthase

Genes in the diagram:
Gpam, Crls1

Metabolites:
(9Z,11Z)-Octadecadienoyl-CoA; CDP-DG(16:1(9Z)/18:2(9Z,12Z)); Coenzyme A; Cytidine monophosphate; Cytidine triphosphate; Dihydroxyacetone phosphate; Glycerol 3-phosphate; Hydrogen Ion; LysoPA(18:1(9Z)/0:0); NAD; NADH; Oleoyl-CoA; PG(16:0/16:0); Phosphate; Pyrophosphate; Water

Description:
Cardiolipin (CL) is an important component of the inner mitochondrial membrane where it constitutes about 20% of the total lipid composition. It is essential for the optimal function of numerous enzymes that are involved in mitochondrial energy metabolism (Wikipedia). Cardiolipin biosynthesis occurs mainly in the mitochondria, but there also exists an alternative synthesis route for CDP-diacylglycerol that takes place in the endoplasmic reticulum. This second route may supplement this pathway. All membrane-localized enzymes are coloured dark green in the image. First, dihydroxyacetone phosphate (or glycerone phosphate) from glycolysis is used by the cytosolic enzyme glycerol-3-phosphate dehydrogenase [NAD(+)] to synthesize sn-glycerol 3-phosphate. Second, the mitochondrial outer membrane enzyme glycerol-3-phosphate acyltransferase esterifies an acyl-group to the sn-1 position of sn-glycerol 3-phosphate to form 1-acyl-sn-glycerol 3-phosphate (lysophosphatidic acid or LPA). Third, the enzyme 1-acyl-sn-glycerol-3-phosphate acyltransferase converts LPA into phosphatidic acid (PA or 1,2-diacyl-sn-glycerol 3-phosphate) by esterifying an acyl-group to the sn-2 position of the glycerol backbone. PA is then transferred to the inner mitochondrial membrane to continue cardiolipin synthesis. Fourth, magnesium-dependent phosphatidate cytidylyltransferase catalyzes the conversion of PA into CDP-diacylglycerol. Fifth, CDP-diacylglycerol--glycerol-3-phosphate 3-phosphatidyltransferase synthesizes phosphatidylglycerophosphate (PGP). Sixth, phosphatidylglycerophosphatase and protein-tyrosine phosphatase dephosphorylates PGP to form phosphatidylglycerol (PG). Last, cardiolipin synthase catalyzes the synthesis of cardiolipin by transferring a phosphatidyl group from a second CDP-diacylglycerol to PG. It requires a divalent metal cation cofactor.